140 (SBRG/bigg_models): Exchange and demand reactions
Organism: an organism or community that the file does not name
343 reactions.

Boundary reactions, extracellular, leaves the system: Dopamine; Hexadecenoate (n-C16:1); Hg2+; 3-hydroxycinnamic acid; 3-Hydroxypropanoate; 3-(3-hydroxy-phenyl)propionate; 3'-UMP; 4-Aminobutanoate; 4-Hydroxyphenylacetaldehyde; 5-Dehydro-D-gluconate; 5-Methylthio-D-ribose; L-alanine-D-glutamate; dIMP; Deoxyinosine; Dimethyl sulfide; Dimethyl sulfoxide; (R)-Propane-1,2-diol; (S)-Propane-1,2-diol; 1,4-alpha-D-glucan; 1,5-Diaminopentane; 2',3'-Cyclic AMP; 2',3'-Cyclic CMP; 2',3'-Cyclic GMP; 2',3'-Cyclic UMP; 2,3-diaminopropionate; meso-2,6-Diaminoheptanedioate; 2-Dehydro-3-deoxy-D-gluconate; 3,4-Dihydroxyphenylacetaldehyde; 3'-AMP; 3'-cmp; 3'-GMP; L-alanine-D-glutamate-meso-2,6-diaminoheptanedioate; L-alanine-D-glutamate-meso-2,6-diaminoheptanedioate-D-alanine; L-alanine-L-glutamate; Acetate; Acetoacetate; Acetaldehyde; N-Acetyl-D-galactosamine; N-Acetyl-D-galactosamine 1-phosphate; N-Acetyl-D-glucosamine; N-Acetyl-D-glucosamine 1-phosphate; N-Acetyl-D-mannosamine; N-Acetylmuramate; N-Acetylneuraminate; 4-Amino-4-deoxy-L-arabinose modified core oligosaccharide lipid A; O-Acetyl-L-serine; Adenine; Adenosine; Adenosylcobalamin; silver; Agmatine; 2-Oxoglutarate; beta-Alanine; D-Alanine; L-Alanine; D-Alanyl-D-alanine; D-Allose; Allantoin; AMP; N-Acetyl-D-glucosamine(anhydrous)N-Acetylmuramic acid; L-Arabinose; Arbutin; aerobactin minus Fe3; Aerobactin; L-Arginine; L-Ascorbate; L-Asparagine; arsenite; L-Aspartate; Biotin; Butyrate (n-C4:0); butanesulfonate; Cobinamide; Cob(I)alamin; Cadmium; Cys-Gly; Choline; N,N'-diacetylchitobiose; Citrate; Chloramphenicol; CMP; core oligosaccharide lipid A; core oligosaccharide lipid A diphosphate; coprogen; coprogen unloaded (no Fe(III)); L-Carnitine; D-Carnitine; Cytosine; Cu+; Hydrogen cyanide; Cyanate; D-Cysteine; L-Cysteine; Cytidine; Deoxyadenosine; dAMP; Decanoate (n-C10:0); dCMP; Deoxycytidine; Dodecanoate (n-C12:0); dGMP; Deoxyguanosine; Dihydroxyacetone; doxorubicin; dTMP; dUMP; Deoxyuridine; (enterobacterial common antigen)x4 core oligosaccharide lipid A; phosphoethanolamine KDO(2)-lipid (A); Enterochelin; Ethanolamine; ethanesulfonate; Ethanol; D-Fructose 6-phosphate; Formaldehyde; Fe(III)dicitrate; ferric 2,3-dihydroxybenzoylserine; Fe(III)hydroxamate; Fe(III)hydoxamate, unloaded; Ferrichrome; Ferrichrome minus Fe(III); Fe-enterobactin; ferroxamine; ferroxamine minus Fe(3); Formate; D-Fructose; fructoselysine; D-Fructuronate; L-Fucose; Fumarate; fusidic acid; D-Glucose 1-phosphate; sn-Glycero-3-phosphocholine; sn-Glycero-3-phosphoethanolamine; Glycerophosphoglycerol; sn-Glycero-3-phospho-1-inositol; Glycerophosphoserine; D-Glucose 6-phosphate; D-Galactose; beta D-Galactose; alpha-D-Galactose 1-phosphate; D-Galactarate; D-Galactonate; L-Galactonate; Galactitol; D-Galacturonate; D-Glucosamine; D-Glucosamine 6-phosphate; gamma-butyrobetaine; GDP.
Boundary reactions, extracellular, leaves the system: D-Gluconate; D-Glucarate; D-Glucuronate; D-Glucuronate 1-phosphate; L-Glutamine; L-Glutamate; Glycine; D-Glyceraldehyde; Glycine betaine; Glycerol; (R)-Glycerate; Glycerol 2-phosphate; Glycerol 3-phosphate; Glycolate; GMP; Guanosine; Oxidized glutathione; Reduced glutathione; GTP; Guanine; H2; Hydrogen peroxide; Hydrogen sulfide; hepta-acylated core oligosaccharide lipid A (E. coli); hepta-acylated KDO(2)-lipid (A); Hexadecanoate (n-C16:0); L-Histidine; L-Homoserine; Hexanoate (n-C6:0); Hypoxanthine; L-Idonate; L-Isoleucine; IMP; Indole; myo-Inositol; Inosine; Isethionic acid; KDO(2)-lipid IV(A); D-Lactate; L-Lactate; Lactose; L-Leucine; KDO(2)-lipid (A); cold adapted KDO(2)-lipid (A); Lipoate; L-Lysine; L-Lyxose; D-Malate; L-Malate; Maltose; Maltohexaose; Maltopentaose; Maltotriose; Maltotetraose; D-Mannose; D-Mannose 6-phosphate; 2(alpha-D-Mannosyl)-D-glycerate; Melibiose; Methanol; D-Methionine; L-Methionine; L-methionine-R-sulfoxide; L-Methionine Sulfoxide; minocycline; myo-Inositol hexakisphosphate; S-Methyl-L-methionine; D-Mannitol; methanesulfonate; Nitrous oxide; Nicotinate; NMN; Nitric oxide; Nitrite; Nitrate; novobiocin; (O16 antigen)x4 core oligosaccharide lipid A; Superoxide anion; octadecanoate (n-C18:0); octadecenoate (n-C18:1); octanoate (n-C8:0); Ornithine; Orotate; Phenylacetaldehyde; Phenethylamine; L-Phenylalanine; Protoheme; (R)-Pantothenate; Propionate (n-C3:0); Propanal; Phenylpropanoate; Phosphonate; L-Proline; L-Prolinylglycine; psicoselysine; O-Phospho-L-serine; Putrescine; Pyridoxamine; Pyridoxal; Pyridoxine; Pyruvate; Quinate; alpha-D-Ribose 5-phosphate; rifampin; D-Ribose; L-Rhamnose; D-Sorbitol; D-Serine; L-Serine; Shikimate; sulfur dioxide; Sulfite; Spermidine; Succinate; Sucrose; sulfoacetate; D-tartrate; L-tartrate; Taurine; Thiocyanate; Thiamin; L-Threonine; L-Threonine O-3-phosphate; Thymine; Thymidine; trimethylamine; Trimethylamine N-oxide; Trehalose; L-Tryptophan; Thiosulfate; tetradecanoate (n-C14:0); tetradecenoate (n-C14:1); tetracycline; Tyramine; L-Tyrosine; Phosphotyrosine; UDP-N-acetyl-D-glucosamine; UDP-N-acetyl-D-galactosamine; UDPglucose; UDPgalactose; UDP-D-glucuronate; UMP; Uracil; Urea; Uridine; L-Valine; Xanthine; Xanthosine 5'-phosphate; Xanthosine; D-Xylose; L-Xylulose.
Boundary reactions, extracellular, leaves the system: 3 Hydroxyphenylacetic acid; 4 Hydroxyphenylacetic acid; 3 Nitrotyramine; 6 Aminopenicillanic acid; Penicillin G; Phenylacetic acid; Salicin; D Galactosamine; Raffinose; O6 antigen x4 core oligosaccharide lipid A; D-Arabinose; 4-Hydroxyphenylacetate.
Boundary reactions, cytosol, leaves the system: p-Cresol; 5'-deoxyribose; Aminoacetaldehyde; S-Adenosyl-4-methylthio-2-oxobutanoate; (2R,4S)-2-methyl-2,3,3,4-tetrahydroxytetrahydrofuran; Oxamate.
Boundary reactions, extracellular, both ways: Calcium; Chloride; CO2; Co2+; Cu2+; Fe2+; Fe3+; D-Glucose; H+; H2O; potassium; magnesium; Mn2+; Molybdate; Sodium; Ammonium; nickel; O2; Phosphate; Selenate; selenite; Sulfate; tungstate; Zinc.
Boundary reactions, periplasm, leaves the system: 2 3 2'3' Tetrakis beta hydroxymyristoyl D glucosaminyl 1 6 beta D glucosamine 1 4' bisphosphate.